Methionine Metabolism in Pseudomonas putida KT2440
Subsystem of m9-EX_fru_e:1.32Context_Model (extrevaro/e-merlin), a genome-scale metabolic model of Pseudomonas putida KT2440. It holds 11 reactions and 17 genes.
The model file names no subsystems; reactions are grouped by the subsystem or pathway that their identifiers have in BiGG, VMH, KEGG or MetaCyc, so a group may be only a fragment of its pathway.

1. Homoserine O trans acetylase (HSERTA), EC 2.3.1.31
   Acetyl-CoA + L-Homoserine <-> O Acetyl L homoserine C6H11NO4 + Coenzyme A  (cytosol)
   Genes: PP_5097 and PP_5098

2. O acetylhomoserine  thiol  lyase (AHSERL2), EC 2.5.1.49
   O Acetyl L homoserine C6H11NO4 + Hydrogen sulfide -> Acetate + H+ + L-Homocysteine  (cytosol)
   Genes: PP_2001 or PP_2528

3. Methionine synthase (METS), EC 2.1.1.13
   5-Methyltetrahydrofolate + L-Homocysteine -> H+ + L-Methionine + 5,6,7,8-Tetrahydrofolate  (cytosol)
   Genes: PP_2375 or PP_2698

4. Methionine adenosyltransferase (METAT), EC 2.5.1.6
   ATP C10H12N5O13P3 + H2O + L-Methionine -> S-Adenosyl-L-methionine + Phosphate + Diphosphate  (cytosol)
   Genes: PP_4967

5. Cytosine 5 methyltransferase (CYTOM), EC 2.1.1.37
   S-Adenosyl-L-methionine + Cytosine <-> 5-Methylcytosine + S-Adenosyl-L-homocysteine + H+  (cytosol)
   Genes: PP_3989

6. Adenosylhomocysteinase (AHCi), EC 3.3.1.1
   S-Adenosyl-L-homocysteine + H2O <-> Adenosine + L-Homocysteine  (cytosol)
   Genes: PP_4976

7. L-amino acid N-acyltransferase (METNA)
   Acetyl-CoA + L-Methionine <-> N-Acetylmethionine + Coenzyme A + H+  (cytosol)
   Genes: PP_4846

8. L-methionine-S-oxide reductase (METSOXR1), EC 1.8.4.13, 1.8.4.14
   L-Methionine Sulfoxide + Reduced thioredoxin -> H2O + L-Methionine + Oxidized thioredoxin  (cytosol)
   Genes: (PP_0336 and PP_0510) or (PP_0336 and PP_5069) or (PP_0336 and PP_5215) or (PP_0510 and PP_1877) or (PP_1877 and PP_5069) or (PP_1877 and PP_5215)

9. L-methionine-R-sulfoxide reductase (METSOXR2), EC 1.8.4.14
   L-methionine-R-sulfoxide + Reduced thioredoxin -> H2O + L-Methionine + Oxidized thioredoxin  (cytosol)
   Genes: (PP_0336 and PP_0510) or (PP_0336 and PP_5069) or (PP_0336 and PP_5215) or (PP_0510 and PP_1877) or (PP_1877 and PP_5069) or (PP_1877 and PP_5215)

10. Cystathionine g lyase (CYSTGL), EC 4.4.1.1
   L-Cystathionine + H2O -> 2-Oxobutanoate + L-Cysteine + Ammonium  (cytosol)
   Genes: PP_0659 or PP_4594

11. O-succinylhomoserine lyase (L-cysteine) (SHSL1), EC 2.5.1.48
   L-Cysteine + O-Succinyl-L-homoserine -> L-Cystathionine + H+ + Succinate  (cytosol)
   Genes: PP_0659 or PP_4594